1122125.13 (emmamglass/ProbioticsAndWomensHealth): Aminobenzoate degradation
Organism: Inquilinus limosus DSM 16000
11 reactions and 24 genes.
The model file names no subsystems; reactions are grouped by the subsystem or pathway that their identifiers have in BiGG, VMH, KEGG or MetaCyc, so a group may be only a fragment of its pathway.
Identifiers like cdq:BOQ54_14255 are KEGG genes, often of other species, which seem to stand in for this genome's matching genes.

1. benzamide hydro-lyase, EC 4.2.1.84
   Cyanobenzene + H2O ⇌ Benzamide  (cytosol)
   Genes: cdq:BOQ54_14255 or cdq:BOQ54_14250 or lmd:METH_05515

2. Acylamide aminohydrolase, EC 3.5.1.4
   Benzamide + H2O → Benzoate + NH3  (cytosol)
   Genes: fbt:D770_25305 or mtun:MTUNDRAET4_2178 or vei:Veis_0353 or mrd:Mrad2831_0230 or lagg:B0E33_10030 or azc:AZC_2020 or mvq:MYVA_1393

3. Nitrile aminohydrolase, EC 3.5.5.1
   Cyanobenzene + 2 H2O ⇌ NH3 + Benzoate  (cytosol)
   Genes: pse:NH8B_1273 or gms:SOIL9_79060 or swi:Swit_2469

4. Benzoyl phosphate phosphohydrolase, EC 3.6.1.7
   Benzoyl phosphate + H2O → Phosphate + H+ + Benzoate  (cytosol)
   Genes: tmo:TMO_2596

5. (S)-2-Hydroxy-2-Phenylacetate:Acceptor 2-Oxidoreductase, EC 1.1.99.31
   (S)-Mandelate + FMN ⇌ Benzoylformate + FMNH2  (cytosol)
   Genes: bhm:D558_0941

6. Anthranilate:CoA ligase (AMP-forming), EC 6.2.1.32
   ATP + CoA + Anthranilate → Anthranilyl-CoA + PPi + AMP + H+  (cytosol)
   Genes: moc:BB934_20020

7. anthranilyl-CoA,NADH:oxygen oxidoreductase (de-aromatizing), EC 1.14.13.40
   Anthranilyl-CoA + 2 NADPH + O2 + 2 H+ → 2-Amino-5-oxo-cyclohex-1-enecarboxy-CoA + H2O + 2 NADP  (cytosol)
   Genes: mid:MIP_00169 or noh:G5V57_08260 or mrm:A7982_12512

8. anthranilyl-CoA,NADH:oxygen oxidoreductase (de-aromatizing), EC 1.14.13.40
   2 NADH + O2 + 2 H+ + Anthranilyl-CoA → 2-Amino-5-oxo-cyclohex-1-enecarboxy-CoA + H2O + 2 NAD  (cytosol)
   Genes: mid:MIP_00169 or noh:G5V57_08260 or mrm:A7982_12512

9. 4-nitrophenol,NADH:oxygen oxidoreductase (2-hydroxylating), EC 1.14.13.29
   PNP + NADH + O2 + H+ ⇌ 4-Nitrocatechol + H2O + NAD  (cytosol)
   Genes: mih:BJP65_03160 or rxy:Rxyl_1858

10. vanillin:NAD oxidoreductase, EC 1.2.1.67
   Vanillin + H2O + NAD ⇌ Vanillate + NADH + 2 H+  (cytosol)
   Genes: phr:C6569_00880 or pstg:E8M01_18255

11. rxn07541, EC 1.7.1.-
   o-Nitrobenzoate + 2 NADPH + 2 H+ ⇌ o-Hydroxylaminobenzoate + H2O + 2 NADP  (cytosol)
   Genes: ag:BAF56676

Genes: fbt:D770_25305, mtun:MTUNDRAET4_2178, vei:Veis_0353, mrd:Mrad2831_0230, lagg:B0E33_10030, azc:AZC_2020, mvq:MYVA_1393, cdq:BOQ54_14255, cdq:BOQ54_14250, lmd:METH_05515, pse:NH8B_1273, gms:SOIL9_79060, swi:Swit_2469, mid:MIP_00169, noh:G5V57_08260, mrm:A7982_12512, tmo:TMO_2596, bhm:D558_0941, moc:BB934_20020, mih:BJP65_03160, rxy:Rxyl_1858, phr:C6569_00880, pstg:E8M01_18255, ag:BAF56676